A KEGG organism pathway
Organism: Kyrpidia spormannii (Prokaryotes > Bacteria > Bacilli > Kyrpidia) (part 1 of 7)
Derived from the reference map by orthology, which does not show that the pathway is active here.

## Reaction sequence 1
1) Acetyl-[acyl-carrier protein] + Malonyl-[acyl-carrier protein] <=> Acetoacetyl-[acp]. Acetyl-[acyl-carrier protein] + Malonyl-[acyl-carrier protein] <=> Acetoacetyl-[acp] + CO2 + Acyl-carrier protein (R04355, EC 2.3.1.179). Catalysed by 3-oxoacyl-[acyl-carrier-protein] synthase II: fabF (CVV65_09175), CVV65_10870.
2) Acetoacetyl-[acp] <=> (3R)-3-Hydroxybutanoyl-[acyl-carrier protein]. (3R)-3-Hydroxybutanoyl-[acyl-carrier protein] + NADP+ <=> Acetoacetyl-[acp] + NADPH + H+ (R04533, EC 1.1.1.100). Catalysed by 3-oxoacyl-[acyl-carrier protein] reductase: CVV65_03415, CVV65_05210, CVV65_06040, fabG (CVV65_06475), CVV65_07055, CVV65_08510, CVV65_09185, CVV65_15270.
3) (3R)-3-Hydroxybutanoyl-[acyl-carrier protein] <=> But-2-enoyl-[acyl-carrier protein]. (3R)-3-Hydroxybutanoyl-[acyl-carrier protein] <=> But-2-enoyl-[acyl-carrier protein] + H2O (R04428, EC 4.2.1.59). Catalysed by 3-hydroxyacyl-[acyl-carrier-protein] dehydratase: fabZ (CVV65_15830).
4) But-2-enoyl-[acyl-carrier protein] <=> Butyryl-[acp]. Butyryl-[acp] + NAD+ <=> But-2-enoyl-[acyl-carrier protein] + NADH + H+ (R04429, EC 1.3.1.9). Catalysed by enoyl-[acyl-carrier protein] reductase I: CVV65_10890; enoyl-[acyl-carrier protein] reductase II: CVV65_14850. Alternatively: Butyryl-[acp] + NADP+ <=> But-2-enoyl-[acyl-carrier protein] + NADPH + H+ (R04430, EC 1.3.1.10, 1.3.1.104). Catalysed by enoyl-[acyl-carrier protein] reductase I: CVV65_10890; enoyl-[acyl-carrier protein] reductase III: CVV65_13045.
5) Butyryl-[acp] + Malonyl-[acyl-carrier protein] <=> 3-Oxohexanoyl-[acp]. Butyryl-[acp] + Malonyl-[acyl-carrier protein] <=> 3-Oxohexanoyl-[acp] + CO2 + Acyl-carrier protein (R04952, EC 2.3.1.179). Catalysed by 3-oxoacyl-[acyl-carrier-protein] synthase II: fabF, CVV65_10870.
6) 3-Oxohexanoyl-[acp] <=> (3R)-3-Hydroxyhexanoyl-[acyl-carrier protein]. (3R)-3-Hydroxyhexanoyl-[acyl-carrier protein] + NADP+ <=> 3-Oxohexanoyl-[acp] + NADPH + H+ (R04953, EC 1.1.1.100). Catalysed by 3-oxoacyl-[acyl-carrier protein] reductase: CVV65_03415, CVV65_05210, CVV65_06040, fabG, CVV65_07055, CVV65_08510, CVV65_09185, CVV65_15270.
7) (3R)-3-Hydroxyhexanoyl-[acyl-carrier protein] <=> trans-Hex-2-enoyl-[acp]. (3R)-3-Hydroxyhexanoyl-[acyl-carrier protein] <=> trans-Hex-2-enoyl-[acp] + H2O (R04954, EC 4.2.1.59). Catalysed by 3-hydroxyacyl-[acyl-carrier-protein] dehydratase: fabZ.
8) trans-Hex-2-enoyl-[acp] <=> Hexanoyl-[acp]. Hexanoyl-[acp] + NAD+ <=> trans-Hex-2-enoyl-[acp] + NADH + H+ (R04955, EC 1.3.1.9). Catalysed by enoyl-[acyl-carrier protein] reductase I: CVV65_10890; enoyl-[acyl-carrier protein] reductase II: CVV65_14850. Alternatively: Hexanoyl-[acp] + NADP+ <=> trans-Hex-2-enoyl-[acp] + NADPH + H+ (R04956, EC 1.3.1.10, 1.3.1.104). Catalysed by enoyl-[acyl-carrier protein] reductase I: CVV65_10890; enoyl-[acyl-carrier protein] reductase III: CVV65_13045.
9) Hexanoyl-[acp] + Malonyl-[acyl-carrier protein] <=> 3-Oxooctanoyl-[acp]. Hexanoyl-[acp] + Malonyl-[acyl-carrier protein] <=> 3-Oxooctanoyl-[acp] + CO2 + Acyl-carrier protein (R04957, EC 2.3.1.179). Catalysed by 3-oxoacyl-[acyl-carrier-protein] synthase II: fabF, CVV65_10870.
10) 3-Oxooctanoyl-[acp] <=> (3R)-3-Hydroxyoctanoyl-[acyl-carrier protein]. (3R)-3-Hydroxyoctanoyl-[acyl-carrier protein] + NADP+ <=> 3-Oxooctanoyl-[acp] + NADPH + H+ (R04536, EC 1.1.1.100). Catalysed by 3-oxoacyl-[acyl-carrier protein] reductase: CVV65_03415, CVV65_05210, CVV65_06040, fabG, CVV65_07055, CVV65_08510, CVV65_09185, CVV65_15270.
11) (3R)-3-Hydroxyoctanoyl-[acyl-carrier protein] <=> trans-Oct-2-enoyl-[acp]. (3R)-3-Hydroxyoctanoyl-[acyl-carrier protein] <=> trans-Oct-2-enoyl-[acp] + H2O (R04537, EC 4.2.1.59). Catalysed by 3-hydroxyacyl-[acyl-carrier-protein] dehydratase: fabZ.
12) trans-Oct-2-enoyl-[acp] <=> Octanoyl-[acp]. Octanoyl-[acp] + NAD+ <=> trans-Oct-2-enoyl-[acp] + NADH + H+ (R04958, EC 1.3.1.9). Catalysed by enoyl-[acyl-carrier protein] reductase I: CVV65_10890; enoyl-[acyl-carrier protein] reductase II: CVV65_14850. Alternatively: Octanoyl-[acp] + NADP+ <=> trans-Oct-2-enoyl-[acp] + NADPH + H+ (R04959, EC 1.3.1.10, 1.3.1.104). Catalysed by enoyl-[acyl-carrier protein] reductase I: CVV65_10890; enoyl-[acyl-carrier protein] reductase III: CVV65_13045.
13) Octanoyl-[acp] + Malonyl-[acyl-carrier protein] <=> 3-Oxodecanoyl-[acp]. Octanoyl-[acp] + Malonyl-[acyl-carrier protein] <=> 3-Oxodecanoyl-[acp] + CO2 + Acyl-carrier protein (R04960, EC 2.3.1.179). Catalysed by 3-oxoacyl-[acyl-carrier-protein] synthase II: fabF, CVV65_10870.
14) 3-Oxodecanoyl-[acp] <=> (3R)-3-Hydroxydecanoyl-[acyl-carrier protein]. (3R)-3-Hydroxydecanoyl-[acyl-carrier protein] + NADP+ <=> 3-Oxodecanoyl-[acp] + NADPH (R04534, EC 1.1.1.100). Catalysed by 3-oxoacyl-[acyl-carrier protein] reductase: CVV65_03415, CVV65_05210, CVV65_06040, fabG, CVV65_07055, CVV65_08510, CVV65_09185, CVV65_15270.
15) (3R)-3-Hydroxydecanoyl-[acyl-carrier protein] <=> trans-Dec-2-enoyl-[acp]. (3R)-3-Hydroxydecanoyl-[acyl-carrier protein] <=> trans-Dec-2-enoyl-[acp] + H2O (R04535, EC 4.2.1.59). Catalysed by 3-hydroxyacyl-[acyl-carrier-protein] dehydratase: fabZ.
16) trans-Dec-2-enoyl-[acp] <=> Decanoyl-[acp]. Decanoyl-[acp] + NAD+ <=> trans-Dec-2-enoyl-[acp] + NADH + H+ (R04961, EC 1.3.1.9). Catalysed by enoyl-[acyl-carrier protein] reductase I: CVV65_10890; enoyl-[acyl-carrier protein] reductase II: CVV65_14850. Alternatively: Decanoyl-[acp] + NADP+ <=> trans-Dec-2-enoyl-[acp] + NADPH + H+ (R04962, EC 1.3.1.10, 1.3.1.104). Catalysed by enoyl-[acyl-carrier protein] reductase I: CVV65_10890; enoyl-[acyl-carrier protein] reductase III: CVV65_13045.
17) Decanoyl-[acp] + Malonyl-[acyl-carrier protein] <=> 3-Oxododecanoyl-[acp]. Decanoyl-[acp] + Malonyl-[acyl-carrier protein] <=> 3-Oxododecanoyl-[acp] + CO2 + Acyl-carrier protein (R04963, EC 2.3.1.179). Catalysed by 3-oxoacyl-[acyl-carrier-protein] synthase II: fabF, CVV65_10870.
18) 3-Oxododecanoyl-[acp] <=> (3R)-3-Hydroxydodecanoyl-[acyl-carrier protein]. (3R)-3-Hydroxydodecanoyl-[acyl-carrier protein] + NADP+ <=> 3-Oxododecanoyl-[acp] + NADPH + H+ (R04964, EC 1.1.1.100). Catalysed by 3-oxoacyl-[acyl-carrier protein] reductase: CVV65_03415, CVV65_05210, CVV65_06040, fabG, CVV65_07055, CVV65_08510, CVV65_09185, CVV65_15270.
19) (3R)-3-Hydroxydodecanoyl-[acyl-carrier protein] <=> trans-Dodec-2-enoyl-[acp]. (3R)-3-Hydroxydodecanoyl-[acyl-carrier protein] <=> trans-Dodec-2-enoyl-[acp] + H2O (R04965, EC 4.2.1.59). Catalysed by 3-hydroxyacyl-[acyl-carrier-protein] dehydratase: fabZ.
20) trans-Dodec-2-enoyl-[acp] <=> Dodecanoyl-[acyl-carrier protein]. Dodecanoyl-[acyl-carrier protein] + NAD+ <=> trans-Dodec-2-enoyl-[acp] + NADH + H+ (R04724, EC 1.3.1.9). Catalysed by enoyl-[acyl-carrier protein] reductase I: CVV65_10890; enoyl-[acyl-carrier protein] reductase II: CVV65_14850. Alternatively: Dodecanoyl-[acyl-carrier protein] + NADP+ <=> trans-Dodec-2-enoyl-[acp] + NADPH + H+ (R04725, EC 1.3.1.10, 1.3.1.104). Catalysed by enoyl-[acyl-carrier protein] reductase I: CVV65_10890; enoyl-[acyl-carrier protein] reductase III: CVV65_13045.
21) Dodecanoyl-[acyl-carrier protein] + Malonyl-[acyl-carrier protein] <=> 3-Oxotetradecanoyl-[acp]. Dodecanoyl-[acyl-carrier protein] + Malonyl-[acyl-carrier protein] <=> 3-Oxotetradecanoyl-[acp] + CO2 + Acyl-carrier protein (R04726, EC 2.3.1.179). Catalysed by 3-oxoacyl-[acyl-carrier-protein] synthase II: fabF, CVV65_10870.
22) 3-Oxotetradecanoyl-[acp] <=> (3R)-3-Hydroxytetradecanoyl-[acyl-carrier protein]. (3R)-3-Hydroxytetradecanoyl-[acyl-carrier protein] + NADP+ <=> 3-Oxotetradecanoyl-[acp] + NADPH + H+ (R04566, EC 1.1.1.100). Catalysed by 3-oxoacyl-[acyl-carrier protein] reductase: CVV65_03415, CVV65_05210, CVV65_06040, fabG, CVV65_07055, CVV65_08510, CVV65_09185, CVV65_15270.
23) (3R)-3-Hydroxytetradecanoyl-[acyl-carrier protein] <=> trans-Tetradec-2-enoyl-[acp]. (3R)-3-Hydroxytetradecanoyl-[acyl-carrier protein] <=> trans-Tetradec-2-enoyl-[acp] + H2O (R04568, EC 4.2.1.59). Catalysed by 3-hydroxyacyl-[acyl-carrier-protein] dehydratase: fabZ.
24) trans-Tetradec-2-enoyl-[acp] <=> Tetradecanoyl-[acp]. Tetradecanoyl-[acp] + NAD+ <=> trans-Tetradec-2-enoyl-[acp] + NADH + H+ (R04966, EC 1.3.1.9). Catalysed by enoyl-[acyl-carrier protein] reductase I: CVV65_10890; enoyl-[acyl-carrier protein] reductase II: CVV65_14850. Alternatively: Tetradecanoyl-[acp] + NADP+ <=> trans-Tetradec-2-enoyl-[acp] + NADPH + H+ (R04967, EC 1.3.1.10, 1.3.1.104). Catalysed by enoyl-[acyl-carrier protein] reductase I: CVV65_10890; enoyl-[acyl-carrier protein] reductase III: CVV65_13045.
25) Tetradecanoyl-[acp] + Malonyl-[acyl-carrier protein] <=> 3-Oxohexadecanoyl-[acp]. Tetradecanoyl-[acp] + Malonyl-[acyl-carrier protein] <=> 3-Oxohexadecanoyl-[acp] + CO2 + Acyl-carrier protein (R04968, EC 2.3.1.179). Catalysed by 3-oxoacyl-[acyl-carrier-protein] synthase II: fabF, CVV65_10870.
26) 3-Oxohexadecanoyl-[acp] <=> (3R)-3-Hydroxypalmitoyl-[acyl-carrier protein]. (3R)-3-Hydroxypalmitoyl-[acyl-carrier protein] + NADP+ <=> 3-Oxohexadecanoyl-[acp] + NADPH + H+ (R04543, EC 1.1.1.100). Catalysed by 3-oxoacyl-[acyl-carrier protein] reductase: CVV65_03415, CVV65_05210, CVV65_06040, fabG, CVV65_07055, CVV65_08510, CVV65_09185, CVV65_15270.
27) (3R)-3-Hydroxypalmitoyl-[acyl-carrier protein] <=> trans-Hexadec-2-enoyl-[acp]. (3R)-3-Hydroxypalmitoyl-[acyl-carrier protein] <=> trans-Hexadec-2-enoyl-[acp] + H2O (R04544, EC 4.2.1.59). Catalysed by 3-hydroxyacyl-[acyl-carrier-protein] dehydratase: fabZ.
28) trans-Hexadec-2-enoyl-[acp] <=> Hexadecanoyl-[acp]. Hexadecanoyl-[acp] + NAD+ <=> trans-Hexadec-2-enoyl-[acp] + NADH + H+ (R04969, EC 1.3.1.9). Catalysed by enoyl-[acyl-carrier protein] reductase I: CVV65_10890; enoyl-[acyl-carrier protein] reductase II: CVV65_14850. Alternatively: Hexadecanoyl-[acp] + NADP+ <=> trans-Hexadec-2-enoyl-[acp] + NADPH + H+ (R04970, EC 1.3.1.10, 1.3.1.104). Catalysed by enoyl-[acyl-carrier protein] reductase I: CVV65_10890; enoyl-[acyl-carrier protein] reductase III: CVV65_13045.

## Reaction sequence 2
1) Acetyl-CoA + Oxaloacetate <=> Citrate. Citrate + CoA <=> Acetyl-CoA + H2O + Oxaloacetate (R00351, EC 2.3.3.1, 2.3.3.5). Catalysed by citrate synthase: CVV65_05935, CVV65_11825, CVV65_11970.
2) Citrate <=> Isocitrate. Citrate <=> cis-Aconitate + H2O (R01325, EC 4.2.1.3). Catalysed by aconitate hydratase: acnA (CVV65_12615). Then: Isocitrate <=> cis-Aconitate + H2O (R01900, EC 4.2.1.3). Catalysed by aconitate hydratase: acnA. Alternatively: Citrate <=> Isocitrate (R01324, EC 4.2.1.3). Catalysed by aconitate hydratase: acnA.
3) Isocitrate <=> 2-Oxoglutarate. Isocitrate + NADP+ <=> Oxalosuccinate + NADPH + H+ (R01899, EC 1.1.1.42). Catalysed by isocitrate dehydrogenase: CVV65_12110. Then: Oxalosuccinate <=> 2-Oxoglutarate + CO2 (R00268, EC 1.1.1.42). Catalysed by isocitrate dehydrogenase: CVV65_12110. Alternatively: Isocitrate + NADP+ <=> 2-Oxoglutarate + CO2 + NADPH + H+ (R00267, EC 1.1.1.42). Catalysed by isocitrate dehydrogenase: CVV65_12110. Alternatively: Isocitrate + NAD+ <=> 2-Oxoglutarate + CO2 + NADH + H+ (R00709, EC 1.1.1.41). Catalysed by isocitrate dehydrogenase (NAD+): CVV65_12635.
4) 2-Oxoglutarate + Enzyme N6-(lipoyl)lysine => [Dihydrolipoyllysine-residue succinyltransferase] S-succinyldihydrolipoyllysine. 2-Oxoglutarate + Thiamin diphosphate <=> 3-Carboxy-1-hydroxypropyl-ThPP + CO2 (R00621, EC 1.2.4.2). Catalysed by 2-oxoglutarate dehydrogenase E1 component: CVV65_09410. Then: 3-Carboxy-1-hydroxypropyl-ThPP + Enzyme N6-(lipoyl)lysine <=> [Dihydrolipoyllysine-residue succinyltransferase] S-succinyldihydrolipoyllysine + Thiamin diphosphate (R03316, EC 1.2.4.2). Catalysed by 2-oxoglutarate dehydrogenase E1 component: CVV65_09410. Alternatively: 2-Oxoglutarate + Enzyme N6-(lipoyl)lysine <=> [Dihydrolipoyllysine-residue succinyltransferase] S-succinyldihydrolipoyllysine + CO2 (R01700, EC 1.2.4.2). Catalysed by 2-oxoglutarate dehydrogenase E1 component: CVV65_09410.
5) [Dihydrolipoyllysine-residue succinyltransferase] S-succinyldihydrolipoyllysine => Succinyl-CoA + Enzyme N6-(dihydrolipoyl)lysine. Succinyl-CoA + Enzyme N6-(dihydrolipoyl)lysine <=> CoA + [Dihydrolipoyllysine-residue succinyltransferase] S-succinyldihydrolipoyllysine (R02570, EC 2.3.1.61). Catalysed by 2-oxoglutarate dehydrogenase E2 component (dihydrolipoamide succinyltransferase): CVV65_09415.
6) Enzyme N6-(dihydrolipoyl)lysine <=> Enzyme N6-(lipoyl)lysine. Enzyme N6-(dihydrolipoyl)lysine + NAD+ <=> Enzyme N6-(lipoyl)lysine + NADH + H+ (R07618, EC 1.8.1.4). Catalysed by dihydrolipoyl dehydrogenase: lpdA (CVV65_03070).
- Alternative to steps 4-5: 2-Oxoglutarate <=> Succinyl-CoA. 2 Reduced ferredoxin + Succinyl-CoA + CO2 + 2 H+ <=> 2 Oxidized ferredoxin + 2-Oxoglutarate + CoA (R01197, EC 1.2.7.11, 1.2.7.3). Catalysed by 2-oxoglutarate/2-oxoacid ferredoxin oxidoreductase subunit alpha: CVV65_03950; 2-oxoglutarate/2-oxoacid ferredoxin oxidoreductase subunit beta: CVV65_03945.
7) Succinyl-CoA <=> Succinate. ATP + Succinate + CoA <=> ADP + Orthophosphate + Succinyl-CoA (R00405, EC 6.2.1.5). Catalysed by succinyl-CoA synthetase alpha subunit: CVV65_08970; succinyl-CoA synthetase beta subunit: CVV65_08975. Alternatively: Succinyl-CoA + Acetate <=> Acetyl-CoA + Succinate (R10343, EC 2.8.3.18). Catalysed by succinyl-CoA:acetate CoA-transferase: CVV65_03150.
8) Succinate <=> Fumarate. Quinone + Succinate <=> Hydroquinone + Fumarate (R02164, EC 1.3.5.1). Catalysed by succinate dehydrogenase flavoprotein subunit: CVV65_04630; succinate dehydrogenase iron-sulfur subunit: CVV65_04635; succinate dehydrogenase cytochrome b subunit: CVV65_04625.
9) Fumarate <=> (S)-Malate. (S)-Malate <=> Fumarate + H2O (R01082, EC 4.2.1.2). Catalysed by fumarate hydratase, class I: CVV65_13105; fumarate hydratase, class II: aspA (CVV65_04020).
10) (S)-Malate <=> Oxaloacetate. (S)-Malate + NAD+ <=> Oxaloacetate + NADH + H+ (R00342, EC 1.1.1.37). Catalysed by malate dehydrogenase: mdh (CVV65_12105), mdh (CVV65_12955).

## Reaction sequence 3 (genes listed for only part of it)
1) Catechol <=> 2-Hydroxymuconate semialdehyde. Catechol + Oxygen <=> 2-Hydroxymuconate semialdehyde (R00816, EC 1.13.11.2). Catalysed by catechol 2,3-dioxygenase: CVV65_03265, CVV65_10370, CVV65_10630, CVV65_11350.
2) 2-Hydroxymuconate semialdehyde <=> 2-Hydroxymuconate. 2-Hydroxymuconate semialdehyde + NAD+ + H2O <=> 2-Hydroxymuconate + NADH + H+ (R02762, EC 1.2.1.85). Catalysed by aminomuconate-semialdehyde/2-hydroxymuconate-6-semialdehyde dehydrogenase: CVV65_10360, CVV65_11305.
3) 2-Hydroxymuconate <=> gamma-Oxalocrotonate (R03966, EC 5.3.2.6). Catalysed by 4-oxalocrotonate tautomerase: CVV65_10335, CVV65_11280.
4) gamma-Oxalocrotonate <=> 2-Hydroxy-2,4-pentadienoate. gamma-Oxalocrotonate <=> 2-Hydroxy-2,4-pentadienoate + CO2 (R02602, EC 4.1.1.77). Catalysed by 2-oxo-3-hexenedioate decarboxylase: CVV65_10340, CVV65_11285.
- Alternative to steps 2-4: 2-Hydroxymuconate semialdehyde <=> 2-Hydroxy-2,4-pentadienoate. 2-Hydroxy-2,4-pentadienoate + Formate <=> 2-Hydroxymuconate semialdehyde + H2O (R02604, EC 3.7.1.9). Catalysed by 2-hydroxymuconate-semialdehyde hydrolase: CVV65_11320.
5) 2-Hydroxy-2,4-pentadienoate <=> 4-Hydroxy-2-oxopentanoate. 2-Hydroxy-2,4-pentadienoate + H2O <=> 4-Hydroxy-2-oxopentanoate (R02601, EC 4.2.1.80). Catalysed by 2-keto-4-pentenoate hydratase: CVV65_10355, CVV65_11300.
6) 4-Hydroxy-2-oxopentanoate <=> Pyruvate + Acetaldehyde. Acetaldehyde + Pyruvate <=> 4-Hydroxy-2-oxopentanoate (R00750, EC 4.1.3.39). Catalysed by 4-hydroxy-2-oxovalerate/4-hydroxy-2-oxohexanoate aldolase: dmpG (CVV65_10345), dmpG (CVV65_11290).
7) Acetaldehyde <=> Acetyl-CoA. Acetaldehyde + CoA + NAD+ <=> Acetyl-CoA + NADH + H+ (R00228, EC 1.2.1.10). Catalysed by acetaldehyde dehydrogenase (acetylating): CVV65_12985; acetaldehyde dehydrogenase: CVV65_10350, CVV65_11295.
8) New starting compound: 4-Methylcatechol <=> 2-Hydroxy-5-methyl-cis,cis-muconic semialdehyde. 4-Methylcatechol + Oxygen <=> 2-Hydroxy-5-methyl-cis,cis-muconic semialdehyde (R05295, EC 1.13.11.2). Catalysed by catechol 2,3-dioxygenase: CVV65_03265, CVV65_10370, CVV65_10630, CVV65_11350.
9) 2-Hydroxy-5-methyl-cis,cis-muconic semialdehyde <=> 2-Hydroxy-5-methyl-cis,cis-muconate. 2-Hydroxy-5-methyl-cis,cis-muconic semialdehyde + NAD+ + H2O <=> 2-Hydroxy-5-methyl-cis,cis-muconate + NADH + H+ (R05353, EC 1.2.1.85). Catalysed by aminomuconate-semialdehyde/2-hydroxymuconate-6-semialdehyde dehydrogenase: CVV65_10360, CVV65_11305.
10) 2-Hydroxy-5-methyl-cis,cis-muconate <=> 2-Oxo-5-methyl-cis-muconate (R05389, EC 5.3.2.6). Catalysed by 4-oxalocrotonate tautomerase: CVV65_10335, CVV65_11280.
11) 2-Oxo-5-methyl-cis-muconate <=> 2-Hydroxy-cis-hex-2,4-dienoate. 2-Oxo-5-methyl-cis-muconate <=> 2-Hydroxy-cis-hex-2,4-dienoate + CO2 (R05374, EC 4.1.1.77). Catalysed by 2-oxo-3-hexenedioate decarboxylase: CVV65_10340, CVV65_11285.
- Alternative to steps 9-11: 2-Hydroxy-5-methyl-cis,cis-muconic semialdehyde <=> 2-Hydroxy-cis-hex-2,4-dienoate. 2-Hydroxy-5-methyl-cis,cis-muconic semialdehyde + H2O <=> Formate + 2-Hydroxy-cis-hex-2,4-dienoate (R05865, EC 3.7.1.9). Catalysed by 2-hydroxymuconate-semialdehyde hydrolase: CVV65_11320.
12) 2-Hydroxy-cis-hex-2,4-dienoate <=> 4-Hydroxy-2-oxohexanoic acid. Reaction R05864. No gene is listed for this step.
13) 4-Hydroxy-2-oxohexanoic acid <=> Pyruvate + Propanal. Propanal + Pyruvate <=> 4-Hydroxy-2-oxohexanoic acid (R05298, EC 4.1.3.43). Catalysed by 4-hydroxy-2-oxovalerate/4-hydroxy-2-oxohexanoate aldolase: dmpG.
14) Propanal <=> Propanoyl-CoA. Reaction R09097. No gene is listed for this step.

## Reaction sequence 4 (genes listed for only part of it)
1) CO2 + D-Ribulose 1,5-bisphosphate <=> 3-Phospho-D-glycerate. D-Ribulose 1,5-bisphosphate + CO2 + H2O <=> 2 3-Phospho-D-glycerate (R00024, EC 4.1.1.39). Catalysed by ribulose-bisphosphate carboxylase large chain: rbcL (CVV65_14355); ribulose-bisphosphate carboxylase small chain: CVV65_14360.
2) 3-Phospho-D-glycerate <=> 3-Phospho-D-glyceroyl phosphate. ATP + 3-Phospho-D-glycerate <=> ADP + 3-Phospho-D-glyceroyl phosphate (R01512, EC 2.7.2.3). Catalysed by phosphoglycerate kinase: pgk (CVV65_02610), pgk (CVV65_14325).
3) 3-Phospho-D-glyceroyl phosphate <=> D-Glyceraldehyde 3-phosphate. D-Glyceraldehyde 3-phosphate + Orthophosphate + NAD+ <=> 3-Phospho-D-glyceroyl phosphate + NADH + H+ (R01061, EC 1.2.1.12, 1.2.1.59). Catalysed by glyceraldehyde 3-phosphate dehydrogenase (phosphorylating): gap (CVV65_02605), gap (CVV65_14345); glyceraldehyde-3-phosphate dehydrogenase (NAD(P)+) (phosphorylating): CVV65_06970. Alternatively: D-Glyceraldehyde 3-phosphate + Orthophosphate + NADP+ <=> 3-Phospho-D-glyceroyl phosphate + NADPH + H+ (R01063, EC 1.2.1.59). Catalysed by glyceraldehyde-3-phosphate dehydrogenase (NAD(P)+) (phosphorylating): CVV65_06970.
4) D-Glyceraldehyde 3-phosphate <=> Glycerone phosphate (R01015, EC 5.3.1.1). Catalysed by triosephosphate isomerase (TIM): CVV65_02615.
5) D-Glyceraldehyde 3-phosphate + Glycerone phosphate <=> D-Fructose 1,6-bisphosphate. D-Fructose 1,6-bisphosphate <=> Glycerone phosphate + D-Glyceraldehyde 3-phosphate (R01068, EC 4.1.2.13). Catalysed by fructose-bisphosphate aldolase, class II: fba (CVV65_14335), fba (CVV65_16185).
6) D-Fructose 1,6-bisphosphate <=> D-Fructose 6-phosphate. D-Fructose 1,6-bisphosphate + H2O <=> D-Fructose 6-phosphate + Orthophosphate (R00762, EC 3.1.3.11). Catalysed by fructose-1,6-bisphosphatase II: glpX (CVV65_14350), glpX (CVV65_16155).
7) D-Fructose 6-phosphate + D-Glyceraldehyde 3-phosphate <=> D-Erythrose 4-phosphate + D-Xylulose 5-phosphate (R01067, EC 2.2.1.1). Catalysed by transketolase: tkt (CVV65_13245), tkt (CVV65_14375).
8) D-Erythrose 4-phosphate + Glycerone phosphate <=> Sedoheptulose 1,7-bisphosphate. Sedoheptulose 1,7-bisphosphate <=> Glycerone phosphate + D-Erythrose 4-phosphate (R01829, EC 4.1.2.13). Catalysed by fructose-bisphosphate aldolase, class II: fba.
9) From the product of step 7: D-Erythrose 4-phosphate + D-Fructose 6-phosphate <=> Sedoheptulose 7-phosphate + D-Glyceraldehyde 3-phosphate. Sedoheptulose 7-phosphate + D-Glyceraldehyde 3-phosphate <=> D-Erythrose 4-phosphate + D-Fructose 6-phosphate (R08575, EC 2.2.1.2). Catalysed by transaldolase: fsa (CVV65_16180).
10) From the product of step 8: Sedoheptulose 1,7-bisphosphate <=> Sedoheptulose 7-phosphate. Reaction R01845. No gene is listed for this step.
11) Sedoheptulose 7-phosphate + D-Glyceraldehyde 3-phosphate <=> D-Ribose 5-phosphate + D-Xylulose 5-phosphate (R01641, EC 2.2.1.1). Catalysed by transketolase: tkt.
12) D-Ribose 5-phosphate <=> D-Ribulose 5-phosphate (R01056, EC 5.3.1.6). Catalysed by ribose 5-phosphate isomerase B: rpiB (CVV65_14385), rpiB (CVV65_16035).
13) From the product of step 11: D-Xylulose 5-phosphate <=> D-Ribulose 5-phosphate. D-Ribulose 5-phosphate <=> D-Xylulose 5-phosphate (R01529, EC 5.1.3.1). Catalysed by ribulose-phosphate 3-epimerase: CVV65_09260.
14) D-Ribulose 5-phosphate <=> D-Ribulose 1,5-bisphosphate. ATP + D-Ribulose 5-phosphate <=> ADP + D-Ribulose 1,5-bisphosphate (R01523, EC 2.7.1.19). Catalysed by phosphoribulokinase: CVV65_14340.

## Reaction sequence 5
1) Pyruvate <=> (S)-2-Acetolactate. (S)-2-Acetolactate + CO2 <=> 2 Pyruvate (R00226, EC 2.2.1.6). Catalysed by acetolactate synthase I/II/III large subunit: CVV65_01565, CVV65_02920, ilvB (CVV65_11475); acetolactate synthase I/III small subunit: CVV65_11470.
2) (S)-2-Acetolactate <=> 3-Hydroxy-3-methyl-2-oxobutanoic acid (R05071, EC 1.1.1.86). Catalysed by ketol-acid reductoisomerase: CVV65_11465.
3) 3-Hydroxy-3-methyl-2-oxobutanoic acid => (R)-2,3-Dihydroxy-3-methylbutanoate. (R)-2,3-Dihydroxy-3-methylbutanoate + NADP+ <=> 3-Hydroxy-3-methyl-2-oxobutanoic acid + NADPH + H+ (R04440, EC 1.1.1.86). Catalysed by ketol-acid reductoisomerase: CVV65_11465.
- Alternative to steps 2-3: (S)-2-Acetolactate => (R)-2,3-Dihydroxy-3-methylbutanoate. (R)-2,3-Dihydroxy-3-methylbutanoate + NADP+ <=> (S)-2-Acetolactate + NADPH + H+ (R04439, EC 1.1.1.86). Catalysed by ketol-acid reductoisomerase: CVV65_11465.
4) (R)-2,3-Dihydroxy-3-methylbutanoate <=> 3-Methyl-2-oxobutanoic acid. (R)-2,3-Dihydroxy-3-methylbutanoate <=> 3-Methyl-2-oxobutanoic acid + H2O (R04441, EC 4.2.1.9). Catalysed by dihydroxy-acid dehydratase: ilvD (CVV65_11035).
5) 3-Methyl-2-oxobutanoic acid <=> L-Valine. L-Valine + 2-Oxoglutarate <=> 3-Methyl-2-oxobutanoic acid + L-Glutamate (R01214, EC 2.6.1.42). Catalysed by branched-chain amino acid aminotransferase: CVV65_01230, ilvE (CVV65_11480).
6) New starting compound: 2-Oxobutanoate <=> (S)-2-Aceto-2-hydroxybutanoate. Pyruvate + 2-Oxobutanoate <=> (S)-2-Aceto-2-hydroxybutanoate + CO2 (R08648, EC 2.2.1.6). Catalysed by acetolactate synthase I/II/III large subunit: CVV65_01565, CVV65_02920, ilvB; acetolactate synthase I/III small subunit: CVV65_11470.
7) (S)-2-Aceto-2-hydroxybutanoate <=> (R)-3-Hydroxy-3-methyl-2-oxopentanoate (R05069, EC 1.1.1.86). Catalysed by ketol-acid reductoisomerase: CVV65_11465.
8) (R)-3-Hydroxy-3-methyl-2-oxopentanoate => (R)-2,3-Dihydroxy-3-methylpentanoate. (R)-2,3-Dihydroxy-3-methylpentanoate + NADP+ <=> (R)-3-Hydroxy-3-methyl-2-oxopentanoate + NADPH + H+ (R05068, EC 1.1.1.86). Catalysed by ketol-acid reductoisomerase: CVV65_11465.
9) (R)-2,3-Dihydroxy-3-methylpentanoate <=> (S)-3-Methyl-2-oxopentanoic acid. (R)-2,3-Dihydroxy-3-methylpentanoate <=> (S)-3-Methyl-2-oxopentanoic acid + H2O (R05070, EC 4.2.1.9). Catalysed by dihydroxy-acid dehydratase: ilvD.
10) (S)-3-Methyl-2-oxopentanoic acid <=> L-Isoleucine. L-Isoleucine + 2-Oxoglutarate <=> (S)-3-Methyl-2-oxopentanoic acid + L-Glutamate (R02199, EC 2.6.1.42). Catalysed by branched-chain amino acid aminotransferase: CVV65_01230, ilvE.

## Reaction sequence 6
1) alpha-D-Glucose <=> alpha-D-Glucose 6-phosphate. ATP + alpha-D-Glucose <=> ADP + alpha-D-Glucose 6-phosphate (R01786, EC 2.7.1.2). Catalysed by glucokinase: CVV65_12065.
2) alpha-D-Glucose 6-phosphate <=> D-Fructose 6-phosphate (R13199, EC 5.3.1.9). Catalysed by glucose-6-phosphate isomerase: CVV65_06905.
3) D-Fructose 6-phosphate <=> D-Fructose 1,6-bisphosphate. ATP + D-Fructose 6-phosphate <=> ADP + D-Fructose 1,6-bisphosphate (R00756, EC 2.7.1.11). Catalysed by 6-phosphofructokinase 1: pfkA (CVV65_12120).
4) D-Fructose 1,6-bisphosphate <=> Glycerone phosphate + D-Glyceraldehyde 3-phosphate. Reaction R01068 (fba), as in step 5 of reaction sequence 4.
5) Glycerone phosphate <=> D-Glyceraldehyde 3-phosphate. Reaction R01015 (CVV65_02615), as in step 4 of reaction sequence 4.
6) D-Glyceraldehyde 3-phosphate <=> 3-Phospho-D-glyceroyl phosphate. Reaction R01061 (gap, CVV65_06970), as in step 3 of reaction sequence 4. Alternatively: Reaction R01063 (CVV65_06970), as in step 3 of reaction sequence 4.
7) 3-Phospho-D-glyceroyl phosphate <=> 3-Phospho-D-glycerate. Reaction R01512 (pgk), as in step 2 of reaction sequence 4.
8) 3-Phospho-D-glycerate <=> 2-Phospho-D-glycerate. 2-Phospho-D-glycerate <=> 3-Phospho-D-glycerate (R01518, EC 5.4.2.11, 5.4.2.12). Catalysed by 2,3-bisphosphoglycerate-independent phosphoglycerate mutase: CVV65_02620; 2,3-bisphosphoglycerate-dependent phosphoglycerate mutase: CVV65_05010.
9) 2-Phospho-D-glycerate <=> Phosphoenolpyruvate. 2-Phospho-D-glycerate <=> Phosphoenolpyruvate + H2O (R00658, EC 4.2.1.11). Catalysed by enolase 1/2/3: CVV65_02625.
10) Phosphoenolpyruvate <=> Pyruvate. ATP + Pyruvate <=> ADP + Phosphoenolpyruvate (R00200, EC 2.7.1.40). Catalysed by pyruvate kinase: pyk (CVV65_12115).

## Reaction sequence 7
1) L-Aspartate <=> 4-Phospho-L-aspartate. ATP + L-Aspartate <=> ADP + 4-Phospho-L-aspartate (R00480, EC 2.7.2.4). Catalysed by aspartate kinase: CVV65_04610, CVV65_08595.
2) 4-Phospho-L-aspartate <=> L-Aspartate 4-semialdehyde. L-Aspartate 4-semialdehyde + Orthophosphate + NADP+ <=> 4-Phospho-L-aspartate + NADPH + H+ (R02291, EC 1.2.1.11). Catalysed by aspartate-semialdehyde dehydrogenase: CVV65_08600.
3) L-Aspartate 4-semialdehyde <=> (2S,4S)-4-Hydroxy-2,3,4,5-tetrahydrodipicolinate. L-Aspartate 4-semialdehyde + Pyruvate <=> (2S,4S)-4-Hydroxy-2,3,4,5-tetrahydrodipicolinate + H2O (R10147, EC 4.3.3.7). Catalysed by 4-hydroxy-tetrahydrodipicolinate synthase: CVV65_01245, CVV65_08565, CVV65_08590.
4) (2S,4S)-4-Hydroxy-2,3,4,5-tetrahydrodipicolinate <=> 2,3,4,5-Tetrahydrodipicolinate. 2,3,4,5-Tetrahydrodipicolinate + NAD+ + H2O <=> (2S,4S)-4-Hydroxy-2,3,4,5-tetrahydrodipicolinate + NADH + H+ (R04198, EC 1.17.1.8). Catalysed by 4-hydroxy-tetrahydrodipicolinate reductase: CVV65_07970. Alternatively: 2,3,4,5-Tetrahydrodipicolinate + NADP+ + H2O <=> (2S,4S)-4-Hydroxy-2,3,4,5-tetrahydrodipicolinate + NADPH + H+ (R04199, EC 1.17.1.8). Catalysed by 4-hydroxy-tetrahydrodipicolinate reductase: CVV65_07970.
5) 2,3,4,5-Tetrahydrodipicolinate <=> LL-2,6-Diaminoheptanedioate. LL-2,6-Diaminoheptanedioate + 2-Oxoglutarate <=> 2,3,4,5-Tetrahydrodipicolinate + L-Glutamate + H2O (R07613, EC 2.6.1.83). Catalysed by LL-diaminopimelate aminotransferase: CVV65_12655.
6) LL-2,6-Diaminoheptanedioate <=> meso-2,6-Diaminoheptanedioate (R02735, EC 5.1.1.7). Catalysed by diaminopimelate epimerase: CVV65_09330.
7) meso-2,6-Diaminoheptanedioate <=> L-Lysine. meso-2,6-Diaminoheptanedioate <=> L-Lysine + CO2 (R00451, EC 4.1.1.20). Catalysed by diaminopimelate decarboxylase: lysA (CVV65_07270).

## Reaction sequence 8
1) ADP <=> dADP. dADP + Thioredoxin disulfide + H2O <=> Thioredoxin + ADP (R02017, EC 1.17.4.1). Catalysed by ribonucleoside-diphosphate reductase alpha chain: CVV65_03775; ribonucleoside-diphosphate reductase beta chain: CVV65_10970.
2) dADP <=> dATP. ATP + dADP <=> ADP + dATP (R01137, EC 2.7.4.6). Catalysed by nucleoside-diphosphate kinase: CVV65_07750.
3) New starting compound: GDP <=> dGDP. dGDP + Thioredoxin disulfide + H2O <=> GDP + Thioredoxin (R02019, EC 1.17.4.1). Catalysed by ribonucleoside-diphosphate reductase alpha chain: CVV65_03775; ribonucleoside-diphosphate reductase beta chain: CVV65_10970.
4) dGDP <=> dGTP. ATP + dGDP <=> ADP + dGTP (R01857, EC 2.7.4.6). Catalysed by nucleoside-diphosphate kinase: CVV65_07750.
5) New starting compound: CDP <=> dCDP. dCDP + Thioredoxin disulfide + H2O <=> Thioredoxin + CDP (R02024, EC 1.17.4.1). Catalysed by ribonucleoside-diphosphate reductase alpha chain: CVV65_03775; ribonucleoside-diphosphate reductase beta chain: CVV65_10970.
6) dCDP <=> dCTP. ATP + dCDP <=> ADP + dCTP (R02326, EC 2.7.4.6). Catalysed by nucleoside-diphosphate kinase: CVV65_07750.
7) New starting compound: UDP <=> dUDP. dUDP + Thioredoxin disulfide + H2O <=> Thioredoxin + UDP (R02018, EC 1.17.4.1). Catalysed by ribonucleoside-diphosphate reductase alpha chain: CVV65_03775; ribonucleoside-diphosphate reductase beta chain: CVV65_10970.
8) dUDP <=> dUTP. ATP + dUDP <=> ADP + dUTP (R02331, EC 2.7.4.6). Catalysed by nucleoside-diphosphate kinase: CVV65_07750.

## Reaction sequence 9
1) L-Glutamyl-tRNA(Glu) <=> (S)-4-Amino-5-oxopentanoate. L-Glutamyl-tRNA(Glu) + NADPH + H+ <=> (S)-4-Amino-5-oxopentanoate + tRNA(Glu) + NADP+ (R04109, EC 1.2.1.70). Catalysed by glutamyl-tRNA reductase: CVV65_04700.
2) (S)-4-Amino-5-oxopentanoate <=> 5-Aminolevulinate. 5-Aminolevulinate <=> (S)-4-Amino-5-oxopentanoate (R02272, EC 5.4.3.8). Catalysed by glutamate-1-semialdehyde 2,1-aminomutase: hemL (CVV65_04735), CVV65_10780.
3) 5-Aminolevulinate <=> Porphobilinogen. 2 5-Aminolevulinate <=> Porphobilinogen + 2 H2O (R00036, EC 4.2.1.24). Catalysed by porphobilinogen synthase: CVV65_04725.
4) Porphobilinogen <=> Hydroxymethylbilane. 4 Porphobilinogen + H2O <=> Hydroxymethylbilane + 4 Ammonia (R00084, EC 2.5.1.61). Catalysed by hydroxymethylbilane synthase: CVV65_04715.
5) Hydroxymethylbilane <=> Uroporphyrinogen III. Hydroxymethylbilane <=> Uroporphyrinogen III + H2O (R03165, EC 4.2.1.75). Catalysed by uroporphyrinogen III methyltransferase / synthase: cobA (CVV65_04720).
6) Uroporphyrinogen III <=> Precorrin 2. 2 S-Adenosyl-L-methionine + Uroporphyrinogen III <=> 2 S-Adenosyl-L-homocysteine + Precorrin 2 (R03194, EC 2.1.1.107). Catalysed by uroporphyrinogen III methyltransferase / synthase: cobA.
7) Precorrin 2 <=> Sirohydrochlorin. Precorrin 2 + NAD+ <=> Sirohydrochlorin + NADH + H+ (R03947, EC 1.3.1.76). Catalysed by precorrin-2 dehydrogenase: CVV65_04710.
8) Sirohydrochlorin <=> Siroheme. Siroheme + 2 H+ <=> Fe2+ + Sirohydrochlorin (R02864, EC 4.99.1.4). Catalysed by sirohydrochlorin ferrochelatase: CVV65_07420.

## Reaction sequence 10
1) GTP <=> Formamidopyrimidine nucleoside triphosphate. GTP + H2O <=> Formamidopyrimidine nucleoside triphosphate (R00428, EC 3.5.4.16). Catalysed by GTP cyclohydrolase IA: folE (CVV65_07450).

The pathway described above: Metabolic pathways - Kyrpidia spormannii
KEGG pathway kyr01100
Class: Pathway map
